AGORA2 Escherichia coli O157 H7 str FRIK2000: Reactions with no subsystem
Organism: Escherichia coli O157 H7 str FRIK2000
36 reactions and 14 genes.

- ADP [cytosol] + 4 H+ [periplasm] + phosphate [cytosol] => ATP [cytosol] + H2O [cytosol] + 3 H+ [cytosol]. ATP synthase (four protons for one ATP), periplasmatic, no gene assigned.
- 2 H+ [cytosol] + 0.5 O2 [cytosol] + Ubiquinol-8 [cytosol] => H2O [cytosol] + 2 H+ [periplasm] + Ubiquinone-8 [cytosol]. cytochrome oxidase bd (ubiquinol-8: 2 protons), periplasmatic, no gene assigned.
- Formate [cytosol] + 3 H+ [cytosol] + Ubiquinone-8 [cytosol] => CO2 [cytosol] + 2 H+ [periplasm] + Ubiquinol-8 [cytosol]. formate dehydrogenase (quinone-8: 2 protons), periplasmatic, no gene assigned.
- Reduced FMN + Isethionic acid + O2 => FMN + glycolaldehyde + H2O + H+ + Sulfite in the cytosol. FMNH2-dependent monooxygenase (EC 1.14.14.5), encoded by MBRIFRIK2000_RS0123045.
- Reduced FMN + methanesulfonate + O2 => formaldehyde + FMN + H2O + H+ + Sulfite in the cytosol. FMNH2-dependent monooxygenase (methanesulfonate) (EC 1.14.14.34, 1.14.14.5, 1.14.14.), encoded by MBRIFRIK2000_RS0123045.
- ethanesulfonate + Reduced FMN + O2 => Acetaldehyde + FMN + H2O + H+ + Sulfite in the cytosol. FMNH2-dependent monooxygenase (ethanesulfonate), encoded by MBRIFRIK2000_RS0123045.
- butanesulfonate + Reduced FMN + O2 => Butanal + FMN + H2O + H+ + Sulfite in the cytosol. FMNH2-dependent monooxygenase (butanesulfonate) (EC 1.14.14.5), encoded by MBRIFRIK2000_RS0123045.
- Reduced FMN + hexanesulfonate + O2 => FMN + H2O + H+ + hexanal + Sulfite in the cytosol. FMN-dependent monooxygenase (hexanesulfonate), encoded by MBRIFRIK2000_RS0123045.
- Reduced FMN + O2 + sulfoacetate => FMN + glyoxylate + H2O + H+ + Sulfite in the cytosol. FMNH2-dependent monooxygenase (sulfoacetate), encoded by MBRIFRIK2000_RS0123045.
- Reduced ferredoxin + NADP+ => Oxidized ferredoxin + H+ + NADPH in the cytosol. frdo (EC 1.18.1.2), encoded by MBRIFRIK2000_RS0102975.
- Reduced ferredoxin => Oxidized ferredoxin + Hydrogen in the cytosol. hydrogen:ferredoxin oxidoreductase (EC 1.12.7.2), no gene assigned.
- Hydrogen [cytosol] + 2 H+ [cytosol] + Ubiquinone-8 [cytosol] => 2 H+ [periplasm] + Ubiquinol-8 [cytosol]. hydrogenase (ubiquinone-8: 2 protons), periplasmatic, no gene assigned.
- Hydrogen [cytosol] + 2 H+ [cytosol] + Menaquinone 8 [cytosol] => 2 H+ [periplasm] + Menaquinol 8 [cytosol]. Hydrogenase (menaquinone8: 2 protons), periplasmatic, no gene assigned.
- 4 H+ [cytosol] + Menaquinol 8 [cytosol] + 0.5 O2 [cytosol] => H2O [cytosol] + 4 H+ [periplasm] + Menaquinone 8 [cytosol]. Cytochrome oxidase, proton pump (Menaquinol), periplasmatic, no gene assigned.
- H+ + Menaquinone 8 + NADH => Menaquinol 8 + NAD+ in the cytosol. NADH dehydrogenase (menaquinone-8 & 0 protons) (EC 1.6.5.3), encoded by MBRIFRIK2000_RS0120700.
- 2 H+ [cytosol] + Menaquinol 8 [cytosol] + 0.5 O2 [cytosol] => H2O [cytosol] + 2 H+ [periplasm] + Menaquinone 8 [cytosol]. cytochrome oxidase bd (menaquinol-8: 2 protons), periplasmatic, no gene assigned.
- 0.0079397 10-Formyltetrahydrofolate + 0.0079397 2-Demethylmenaquinone 8 + 0.0079397 5-Methyltetrahydrofolate + 0.0079397 acyl carrier protein + 0.0018061 Peptidoglycan polymer (n subunits) + 0.0079397 Adenosylcobalamin + 0.26756 L-alanine + 0.0079397 S-Adenosyl-L-methionine + 0.1934 L-arginine + 0.14833 L-asparagine + 0.14833 L-aspartate + 41.2914 ATP + 0.0079397 calcium(2+) + 0.0079397 Chloride + 0.0085871 cardiolipin (tetraoctadecanoyl, n-C18:0) + 0.0085871 cardiolipin (14-methyl-hexadecanoyl, anteiso-C17) + 0.0085871 cardiolipin (15-methyl-hexadecanoyl, iso-C17) + 0.0079397 CoA + 0.0079397 Co2+ + 0.025039 core oligosaccharide lipid A + 0.026124 CTP + 0.0079397 Cu2+ + 0.056954 L-cysteine + 0.013383 dATP + 0.01349 dCTP + 0.01349 dGTP + DNA replication + 0.013383 dTTP + 0.0079397 FAD + 0.0079397 Fe2+ + 0.0079397 Fe3+ + 0.261 L-glutamine + 0.261 L-glutamate + 0.40933 Glycine + 0.0079397 Reduced glutathione + 0.042403 GTP + 41.257 H+ + 0.081948 L-histidine + 0.27043 L-isoleucine + 0.0079397 potassium + 0.02504 KDO(2)-lipid IV(A) with laurate + 0.34746 L-leucine + 0.3237 L-lysine + 0.1135 L-methionine + 0.0079397 magnesium + 0.0079397 Mn2+ + 0.0079397 Menaquinone 8 + 0.0079397 NAD+ + 0.0079397 NADP+ + 0.0085871 phosphatidylethanolamine (dioctadecanoyl, n-C18:0) + 0.0085871 Phosphatidylethanolamine (14-methyl-hexadecanoyl, anteiso-C17) + 0.0085871 Phosphatidylethanolamine (15-methyl-hexadecanoyl, iso-C17) + 0.0085871 Phosphatidylglycerol (dioctadecanoyl, n-C18:0) + 0.0085871 Phosphatidylglycerol (14-methyl-hexadecanoyl, anteiso-C17) + 0.0085871 Phosphatidylglycerol (15-methyl-hexadecanoyl, iso-C17) + 0.17619 L-phenylalanine + 0.0079397 Protoheme + 0.16103 L-proline + Protein biosynthesis + 0.0079397 Putrescine + 0.0079397 Pyridoxal 5-phosphate + 0.0079397 Ubiquinone-8 + 0.0079397 Riboflavin + RNA transcription + 0.21675 L-serine + 0.0079397 Siroheme + 0.0079397 sulfate + 0.0079397 Spermidine + 0.0079397 5,6,7,8-Tetrahydrofolate + 0.0079397 Thiamine diphosphate + 0.18684 L-threonine + 0.054496 L-tryptophan + 0.11104 L-tyrosine + 0.0018061 Undecaprenyl diphosphate + 0.028225 UTP + 0.30772 L-valine + 0.0079397 Zinc => 0.0072242 Peptidoglycan polymer (n-1 subunits) + 41.257 ADP + 0.0079397 apoprotein + Produced biomass + 0.0079397 Cobinamide + 0.0079397 5,6-Dimethylbenzimidazole + 45.354 H2O + 41.2491 phosphate + 0.18489 Diphosphate in the cytosol. bio1, no gene assigned.
- Dimethyl sulfoxide + Menaquinol 8 => Dimethyl sulfide + H2O + Menaquinone 8 in the cytosol. Dimethyl sulfoxide reductase (Menaquinol 8) (EC 1.8.5.3), encoded by (MBRIFRIK2000_RS0122855 or MBRIFRIK2000_RS0100375) and (MBRIFRIK2000_RS0100365 or MBRIFRIK2000_RS0122845) and (MBRIFRIK2000_RS0100370 or MBRIFRIK2000_RS0122850).
- Dimethyl sulfoxide [periplasm] + Menaquinol 8 [cytosol] => Dimethyl sulfide [periplasm] + H2O [periplasm] + Menaquinone 8 [cytosol]. Dimethyl sulfoxide reductase (Menaquinol), periplasmatic, no gene assigned.
- 2 H+ [periplasm] + 3 Menaquinol 8 [cytosol] + Nitrite [periplasm] => 2 H2O [periplasm] + 3 Menaquinone 8 [cytosol] + Ammonium [periplasm]. Ammonia-forming cytochrome c nitrite reductase, periplasmic (Menaquinol), periplasmatic, no gene assigned.
- 2 H+ [cytosol] + Menaquinol 8 [cytosol] + Nitrate [cytosol] => H2O [cytosol] + 2 H+ [periplasm] + Menaquinone 8 [cytosol] + Nitrite [cytosol]. Nitrate reductase (Menaquinol-8), periplasmatic, no gene assigned.
- 6 Ferricytochrome c + 2 H2O + Ammonium <=> 6 Ferrocytochrome C + 8 H+ + Nitrite in the cytosol. Cytochrome c nitrite reductase (EC 1.7.2.2), encoded by MBRIFRIK2000_RS0111460.
- Menaquinol 8 [cytosol] + Nitrate [periplasm] => H2O [periplasm] + Menaquinone 8 [cytosol] + Nitrite [periplasm]. Respiratory nitrate reductase, periplasmic (Menaquinol), periplasmatic, no gene assigned.
- 2 H+ [periplasm] + Nitrite [periplasm] + 3 Ubiquinol-8 [cytosol] => 2 H2O [periplasm] + Ammonium [periplasm] + 3 Ubiquinone-8 [cytosol]. Ammonia-forming cytochrome c nitrite reductase, periplasmic (Ubiquinol), periplasmatic, no gene assigned.
- H+ + Menaquinol 8 + Trimethylamine N-oxide => H2O + Menaquinone 8 + trimethylamine in the cytosol. Trimethylamine N-oxide reductase (menaquinol 8) (EC 1.6.6.9), encoded by (MBRIFRIK2000_RS0100370 or MBRIFRIK2000_RS0122850) and (MBRIFRIK2000_RS0122855 or MBRIFRIK2000_RS0100375) and (MBRIFRIK2000_RS0122845 or MBRIFRIK2000_RS0100365).
- H+ [periplasm] + Menaquinol 8 [cytosol] + Trimethylamine N-oxide [periplasm] => H2O [periplasm] + Menaquinone 8 [cytosol] + trimethylamine [periplasm]. Trimethylamine N-oxide reductase menaquinol 8 (extracellular) irreversible, periplasmatic, no gene assigned.
- 2-Demethylmenaquinol 8 [cytosol] + H+ [periplasm] + Trimethylamine N-oxide [periplasm] <=> 2-Demethylmenaquinone 8 [cytosol] + H2O [periplasm] + trimethylamine [periplasm]. Trimethylamine N-oxide reductase demethylmenaquinol 8 (extracellular), periplasmatic, no gene assigned.
- 2-Demethylmenaquinone 8 + Hydrogen => 2-Demethylmenaquinol 8 in the cytosol. Hydrogenase (Demethylmenaquinone-8: 2 protons) (EC 1.12.99.6), encoded by (MBRIFRIK2000_RS0121640 or MBRIFRIK2000_RS0125910) and (MBRIFRIK2000_RS0125925 or MBRIFRIK2000_RS0121645).
- 2-Demethylmenaquinol 8 + Dimethyl sulfoxide => 2-Demethylmenaquinone 8 + Dimethyl sulfide + H2O in the cytosol. Dimethyl sulfoxide reductase (Demethylmenaquinol 8) (EC 1.8.5.3), encoded by (MBRIFRIK2000_RS0100365 or MBRIFRIK2000_RS0122845) and (MBRIFRIK2000_RS0100375 or MBRIFRIK2000_RS0122855) and (MBRIFRIK2000_RS0100370 or MBRIFRIK2000_RS0122850).
- 2-Demethylmenaquinone 8 + H+ + NADH => 2-Demethylmenaquinol 8 + NAD+ in the cytosol. NADH dehydrogenase (demethylmenaquinone-8 & 0 protons) (EC 1.6.5.3), encoded by MBRIFRIK2000_RS0120700.
- 2-Demethylmenaquinol 8 [cytosol] + Dimethyl sulfoxide [periplasm] => 2-Demethylmenaquinone 8 [cytosol] + Dimethyl sulfide [periplasm] + H2O [periplasm]. Dimethyl sulfoxide reductase (2-demethylmenaquinone), periplasmatic, no gene assigned.
- 2-Demethylmenaquinol 8 + H+ + Trimethylamine N-oxide => 2-Demethylmenaquinone 8 + H2O + trimethylamine in the cytosol. Trimethylamine N-oxide reductase (demethylmenaquinol 8) (EC 1.6.6.9), encoded by (MBRIFRIK2000_RS0122845 or MBRIFRIK2000_RS0100365) and (MBRIFRIK2000_RS0100375 or MBRIFRIK2000_RS0122855) and (MBRIFRIK2000_RS0100370 or MBRIFRIK2000_RS0122850).
- H+ + NADH + Ubiquinone-8 => NAD+ + Ubiquinol-8 in the cytosol. NADH dehydrogenase (ubiquinone-8 ) (EC 1.6.5.3), encoded by MBRIFRIK2000_RS0120700.
- 4.5 H+ [cytosol] + NADH [cytosol] + Ubiquinone-8 [cytosol] => 3.5 H+ [periplasm] + NAD+ [cytosol] + Ubiquinol-8 [cytosol]. NADH dehydrogenase (ubiquinone-8 & 3.5 protons), periplasmatic, no gene assigned.
- 2 H+ [cytosol] + Nitrate [cytosol] + Ubiquinol-8 [cytosol] => H2O [cytosol] + 2 H+ [periplasm] + Nitrite [cytosol] + Ubiquinone-8 [cytosol]. Nitrate reductase (Ubiquinol-8), periplasmatic, no gene assigned.
- Nitrate [periplasm] + Ubiquinol-8 [cytosol] => H2O [periplasm] + Nitrite [periplasm] + Ubiquinone-8 [cytosol]. Respiratory nitrate reductase, periplasmic (Ubiquinol), periplasmatic, no gene assigned.